sulfur assimilation in Arabidopsis thaliana
Subsystem of Model Exported from COBRA Toolbox (emilpaulitz/PCM), a genome-scale metabolic model of Arabidopsis thaliana. It holds 3 reactions and 12 genes.

1. APS reductase (APSR_h), EC 1.8.4.9
   2 Glutathione + Adenosine 5-phosphosulfate => Adenosine 5-monophosphate + 2 H+, proton + Sulfite + Glutathione disulfide  (chloroplast)
   Genes: LOC110910798 or LOC110918325 or LOC110939621
   Rhea 14141, 14142; KEGG R05717; MetaNetX MNXR188165

2. ATP sulfurylase (ATPSL_h), EC 2.7.7.4
   Adenosine 5-triphosphate + Sulfate + H+, proton => Diphosphate, Pyrophosphate + Adenosine 5-phosphosulfate  (chloroplast)
   Genes: LOC110865893 or LOC110885335 or LOC110908142 or LOC110915999 or lcl_NC_035438.2_prot_XP_021970924.1_3623
   Rhea 18133, 18134; KEGG R00529; MetaNetX MNXR188820

3. SO3 reductase (SO3R_h), EC 1.8.7.1
   7 H+, proton + Sulfite + 6 Reduced ferredoxin => 3 H2O, water + 6 Oxidized ferredoxin + Hydrosulfide  (chloroplast)
   Genes: LOC110865645 or LOC110908380 or lcl_NC_035438.2_prot_XP_021970664.1_3193 or lcl_NC_035446.2_prot_XP_022009005.1_794
   KEGG R00859; MetaNetX MNXR104653